AGORA2 Bacillus thuringiensis IBL 4222: Pyruvate metabolism
Organism: Bacillus thuringiensis IBL 4222
17 reactions and 29 genes.

- Aminoacetaldehyde + H2O + NAD+ <-> Glycine + 2 H+ + NADH in the cytosol. aldehyde dehydrogenase (aminoacetaldehyde, nad[c]) (EC 1.2.1.3), encoded by BTHUR0014_RS06065 or BTHUR0014_RS16025.
- Acetate + ATP <-> Acetyl phosphate + ADP in the cytosol. acetate kinase (EC 2.7.2.1), encoded by BTHUR0014_RS21760.
- Acetyl-CoA + phosphate <-> Acetyl phosphate + CoA in the cytosol. phosphotransacetylase (EC 2.3.1.8), encoded by BTHUR0014_RS25040.
- CO2 + NADH + Succinyl-CoA -> 2-Oxoglutarate + CoA + NAD+ in the cytosol. 2-Oxogluterate synthase (EC 1.2.4.2, 1.8.1.4, 2.3.1.61), encoded by BTHUR0014_RS05940 or BTHUR0014_RS05935.
- D-Glyceraldehyde + H+ + NADH <-> Glycerol + NAD+ in the cytosol. alcohol dehydrogenase (glycerol) (EC 1.1.1.1), encoded by BTHUR0014_RS20135 or BTHUR0014_RS32815 or BTHUR0014_RS33770 or BTHUR0014_RS10400.
- butanol + NAD+ <-> Butanal + H+ + NADH in the cytosol. alcohol dehydrogenase (butanol) (EC 1.1.1.-), encoded by unknown gene and BTHUR0014_RS16955.
- glycerone + Phosphoenolpyruvate -> Dihydroxyacetone phosphate + Pyruvate in the cytosol. Dihydroxyacetone phosphotransferase (EC 2.7.1.121), encoded by BTHUR0014_RS05115 or BTHUR0014_RS05110.
- Dihydroxyacetone phosphate -> methylglyoxal + phosphate in the cytosol. Methylglyoxal Synthase (EC 4.2.3.3), encoded by BTHUR0014_RS07270.
- Reduced glutathione + methylglyoxal -> (R)-S-lactoylglutathionate(1-) in the cytosol. Lactoylglutathione Lyase (EC 4.4.1.5), encoded by BTHUR0014_RS24130 or BTHUR0014_RS14325 or BTHUR0014_RS03830.
- CoA + Pyruvate -> Acetyl-CoA + Formate in the cytosol. pyruvate formate lyase (EC 2.3.1.54), encoded by BTHUR0014_RS02200 or BTHUR0014_RS02195.
- Acetaldehyde + CoA + NAD+ <-> Acetyl-CoA + H+ + NADH in the cytosol. acetaldehyde dehydrogenase (acetylating) (EC 1.2.1.10), encoded by BTHUR0014_RS32815 or BTHUR0014_RS20135.
- Acetyl-CoA + Carboxybiotin-carboxyl-carrier protein -> Holocarboxylase (biotin covalent bound to Lys residue of apoC) + Malonyl-CoA in the cytosol. Acetyl-CoA:carbon-dioxide ligase (ADP-forming) (EC 6.4.1.2), encoded by (BTHUR0014_RS21325 or BTHUR0014_RS14510) and BTHUR0014_RS21320.
- H+ + Pyruvate -> Acetaldehyde + CO2 in the cytosol. pyruvate decarboxylase (EC 4.1.1.1), encoded by BTHUR0014_RS11395.
- 2 Ferricytochrome c + L-lactate -> 2 Ferrocytochrome C + 2 H+ + Pyruvate in the cytosol. L-Lactate dehydrogenase, irreversible, encoded by BTHUR0014_RS08850 or BTHUR0014_RS32735 or BTHUR0014_RS23345 or BTHUR0014_RS22220.
- L-lactate + Ubiquinone-8 -> Pyruvate + Ubiquinol-8 in the cytosol. L-Lactate dehydrogenase (ubiquinone) (EC 1.1.2.3), encoded by BTHUR0014_RS22220 or BTHUR0014_RS23345 or BTHUR0014_RS08850 or BTHUR0014_RS32735.
- L-lactate + Menaquinone 8 -> Menaquinol 8 + Pyruvate in the cytosol. L-Lactate dehydrogenase (menaquinone) (EC 1.1.2.3), encoded by BTHUR0014_RS23345 or BTHUR0014_RS22220 or BTHUR0014_RS08850 or BTHUR0014_RS32735.
- L-malate + NADP+ -> CO2 + NADPH + Pyruvate in the cytosol. Malic Enzyme (NADP) (EC 1.1.1.40), encoded by BTHUR0014_RS21310 or BTHUR0014_RS02680.